One subsystem of Path2Models BMID000000140210, a genome-scale metabolic model of Streptomyces scabies (strain 87.22): 21 reactions and 32 genes.
The model assigns no subsystems; reactions are grouped by the KEGG pathway of their KEGG reaction, so a group may be only a fragment of its pathway. Arrows are two-way because the pipeline did not curate directions.

1. D-glucose-6-phosphate:NADP+ 1-oxidoreductase, EC 1.1.1.49
   H(+) + 6-O-phosphono-D-glucono-1,5-lactone + NADPH <=> NADP(+) + beta-D-glucose 6-phosphate(2-)  (intracellular)
   Genes: SCAB_15731 or SCAB_69901 or MetaCyc_GJ76_1492_MONOMER or MetaCyc_GJ76_6844_MONOMER
   KEGG R00835, R02736

2. 6-phospho-D-gluconate:NADP+ 2-oxidoreductase (decarboxylating), EC 1.1.1.-, 1.1.1.44
   CO(2) + D-ribulose 5-phosphate(2-) + NADPH <=> 6-phosphonatooxy-D-gluconate + NADP(+)  (intracellular)
   Genes: SCAB_11811 or SCAB_15751 or SCAB_45801 or MetaCyc_GJ76_1494_MONOMER or MetaCyc_GJ76_4451_MONOMER or MetaCyc_GJ76_1122_MONOMER
   KEGG R01528

3. 6-phospho-D-gluconate:NADP+ 2-oxidoreductase, EC 1.1.1.43
   H(+) + 6-phospho-2-dehydro-D-gluconate(3-) + NADPH <=> 6-phosphonatooxy-D-gluconate + NADP(+)  (intracellular)
   Genes: MetaCyc_GJ76_8740_MONOMER
   KEGG R02034

4. Isocitrate:NADP+ oxidoreductase (decarboxylating), EC 1.1.1.42
   CO(2) + 2-oxoglutarate + NADPH <=> NADP(+) + isocitrate(3-)  (intracellular)
   Genes: SCAB_12211
   KEGG R00267

5. glutathione:NADP+ oxidoreductase, EC 1.6.4.2, 1.8.1.7
   H(+) + glutathione disulfide(2-) + NADPH <=> NADP(+) + 2 glutathione  (intracellular)
   Genes: MetaCyc_GJ76_6564_MONOMER
   KEGG R00115

6. glutathione:hydrogen-peroxide oxidoreductase, EC 1.11.1.9
   hydrogen peroxide + 2 glutathione <=> glutathione disulfide(2-) + 2 H2O  (intracellular)
   Genes: SCAB_52361 or MetaCyc_GJ76_5104_MONOMER
   KEGG R00274

7. glutathione:lipid-hydroperoxide oxidoreductase, EC 1.11.1.12
   lipid + glutathione disulfide(2-) + 2 H2O <=> alkyl hydroperoxide + 2 glutathione  (intracellular)
   Genes: MetaCyc_GJ76_5104_MONOMER
   KEGG R03167

8. glutathione gamma-glutamylaminopeptidase, EC 2.3.2.2, 3.4.11.4, 3.4.19.13
   H2O + glutathione <=> L-cysteinylglycine + L-glutamate  (intracellular)
   Genes: SCAB_15691 or SCAB_17941 or SCAB_18081
   KEGG R00494

9. L-cysteinylglycine dipeptidase, EC 3.4.11.1, 3.4.11.2, 3.4.11.23, 3.4.13.-, 3.4.13.18, 3.4.13.3
   H2O + L-cysteinylglycine <=> glycine + L-cysteine zwitterion  (intracellular)
   Genes: SCAB_59611 or SCAB_59701 or SCAB_68791 or SCAB_67071 or MetaCyc_GJ76_6565_MONOMER
   KEGG R00899

10. L-glutamate:L-cysteine gamma-ligase (ADP-forming), EC 6.3.2.2
   H(+) + L-gamma-glutamyl-L-cysteinate(1-) + ADP + phosphate <=> ATP + L-cysteine zwitterion + L-glutamate  (intracellular)
   Genes: SCAB_11211 or MetaCyc_GJ76_632_MONOMER
   KEGG R00894

11. (5-Glutamyl)-peptide:amino-acid 5-glutamyltransferase, EC 2.3.2.2
   H2O + R-S-Glutathione <=> H(+) + R-S-Cysteinylglycine + L-glutamate  (intracellular)
   Genes: SCAB_15691 or SCAB_17941 or SCAB_18081
   KEGG R03916

12. R04951, EC 3.4.11.1, 3.4.11.2, 3.4.11.23, 3.4.13.-
   H2O + R-S-Cysteinylglycine <=> S-alkyl-L-cysteine + glycine  (intracellular)
   Genes: SCAB_59611 or SCAB_59701 or SCAB_68791 or SCAB_67071
   KEGG R04951

13. gamma-L-glutamyl-L-cysteine:glycine ligase (ADP-forming), EC 6.3.2.3
   H(+) + glutathione + ADP + phosphate <=> glycine + ATP + L-gamma-glutamyl-L-cysteinate(1-)  (intracellular)
   KEGG R00497

14. 5-oxo-L-proline amidohydrolase (ATP-hydrolysing), EC 3.5.2.9
   2 H2O + ATP + 5-oxo-L-prolinate <=> H(+) + ADP + L-glutamate + phosphate  (intracellular)
   KEGG R00251

15. glutathione:L-amino-acid 5-glutamyltransferase, EC 2.3.2.2
   H(+) + an L-amino acid + glutathione <=> 5-L-glutamyl amino acid + L-cysteinylglycine  (intracellular)
   Genes: SCAB_15691 or SCAB_17941 or SCAB_18081 or MetaCyc_GJ76_1702_MONOMER or MetaCyc_GJ76_1715_MONOMER
   KEGG R01262

16. (5-L-Glutamyl)-L-amino-acid 5-glutamyltransferase (cyclizing), EC 2.3.2.4
   H(+) + an L-amino acid + 5-oxo-L-prolinate <=> 5-L-glutamyl amino acid  (intracellular)
   KEGG R03749

17. gamma-L-glutamyl-L-cysteinyl-glycine:spermidine ligase (ADP-forming), EC 6.3.1.8, 6.3.1.9
   H(+) + glutathionylspermidinium(2+) + ADP + phosphate <=> spermidine(3+) + ATP + glutathione  (intracellular)
   Genes: MetaCyc_GJ76_3452_MONOMER
   KEGG R01917

18. S-adenosylmethioninamine:putrescine 3-aminopropyltransferase, EC 2.5.1.16
   H(+) + spermidine(3+) + 5'-S-methyl-5'-thioadenosine <=> putrescine + S-adenosylmethioninaminium  (intracellular)
   Genes: SCAB_42201 or MetaCyc_GJ76_4097_MONOMER
   KEGG R01920

19. S-adenosylmethioninamine:spermidine 3-aminopropyltransferase, EC 2.5.1.16, 2.5.1.22
   H(+) + 5'-S-methyl-5'-thioadenosine + spermine(4+) <=> spermidine(3+) + S-adenosylmethioninaminium  (intracellular)
   Genes: SCAB_42201
   KEGG R02869

20. S-adenosylmethioninamine:cadaverine 3-aminopropyltransferase, EC 2.5.1.16
   H(+) + 5'-S-methyl-5'-thioadenosine + aminopropylcadaverine <=> S-adenosylmethioninaminium + cadaverine  (intracellular)
   Genes: SCAB_42201
   KEGG R08359

21. L-ornithine carboxy-lyase (putrescine-forming), EC 4.1.1.17
   H(+) + L-ornithinium(1+) <=> putrescine + CO(2)  (intracellular)
   Genes: MetaCyc_GJ76_499_MONOMER or MetaCyc_GJ76_8428_MONOMER
   KEGG R00670

Genes: SCAB_11811, SCAB_15751, SCAB_45801, MetaCyc_GJ76_1494_MONOMER, MetaCyc_GJ76_4451_MONOMER, MetaCyc_GJ76_1122_MONOMER, SCAB_15731, SCAB_69901, MetaCyc_GJ76_1492_MONOMER, MetaCyc_GJ76_6844_MONOMER, SCAB_42201, MetaCyc_GJ76_4097_MONOMER, SCAB_59611, SCAB_59701, SCAB_68791, SCAB_67071, SCAB_15691, SCAB_17941, SCAB_18081, SCAB_52361, MetaCyc_GJ76_5104_MONOMER, SCAB_12211, SCAB_11211, MetaCyc_GJ76_632_MONOMER, MetaCyc_GJ76_6565_MONOMER, MetaCyc_GJ76_1702_MONOMER, MetaCyc_GJ76_1715_MONOMER, MetaCyc_GJ76_499_MONOMER, MetaCyc_GJ76_8428_MONOMER, MetaCyc_GJ76_8740_MONOMER, MetaCyc_GJ76_6564_MONOMER, MetaCyc_GJ76_3452_MONOMER

Subsystem: Glutathione metabolism